Steroid biosynthesis in Sphingomonas melonis FR1
Subsystem of Sphingomonas_melonis_Fr1_SEED_model (roschlec/phdproject), a genome-scale metabolic model of Sphingomonas melonis FR1. It holds 3 reactions and 2 genes.
The model file names no subsystems; reactions are grouped by the subsystem or pathway that their identifiers have in BiGG, VMH, KEGG or MetaCyc, so a group may be only a fragment of its pathway.

reaction | equation | compartment | EC | gene rule | PMID
rxn07312_c0: rxn07312 | S-Adenosyl-L-methionine + Cycloartenol <=> S-Adenosyl-homocysteine + H+ + 24-Methylenecycloartanol | cytosol_0 | 2.1.1.41 | fig|6666666.260993.peg.327 | -
rxn03063_c0: S-Adenosyl-L-methionine:zymosterol C-methyltransferase | S-Adenosyl-L-methionine + Zymosterol <=> S-Adenosyl-homocysteine + H+ + Fecosterol | cytosol_0 | 2.1.1.41 | fig|6666666.260993.peg.327 | -
rxn02290_c0: (S)-2,3-Epoxysqualene mutase (cyclizing, lanosterol-forming) | Squalene 2,3-oxide <=> Lanosterol | cytosol_0 | 5.4.99.7 | fig|6666666.260993.peg.1190 | -